One subsystem of CS_bin_22_pep (JianfengLiu1/Biohydrogen_GEMs_iMeta), a genome-scale metabolic model of an organism or community that the file does not name: 19 reactions and 6 genes.
The model file names no subsystems; reactions are grouped by the subsystem or pathway that their identifiers have in BiGG, VMH, KEGG or MetaCyc, so a group may be only a fragment of its pathway.

1. Acetaldehyde reversible transport
   Acetaldehyde [extracellular space] <-> Acetaldehyde [cytosol]
   Genes: none (spontaneous)

2. N-acetyl-D-mannosamine transport via PTS
   N-Acetyl-D-mannosamine [extracellular space] + Phosphoenolpyruvate [cytosol] -> N-Acetyl-D-mannosamine 6-phosphate [cytosol] + Pyruvate [cytosol]
   Genes: CS_bin_22_GM000768

3. N-acetylneuraminate proton symport
   N-Acetylneuraminate [extracellular space] + H+ [extracellular space] -> N-Acetylneuraminate [cytosol] + H+ [cytosol]
   Genes: CS_bin_22_GM000924

4. L arabinoase extracellular transport
   L-Arabinose [extracellular space] <-> L-Arabinose [cytosol]

5. Benzoate transport (diffusion)
   Benzoate [extracellular space] <-> Benzoate [cytosol]
   Genes: none (spontaneous)

6. CO2 transporter via diffusion
   CO2 [extracellular space] <-> CO2 [cytosol]
   Genes: none (spontaneous)

7. Deoxycytidine transport in via proton symport
   Deoxycytidine [extracellular space] + H+ [extracellular space] -> Deoxycytidine [cytosol] + H+ [cytosol]

8. Iron  II  transport
   Fe2+ [extracellular space] -> Fe2+ [cytosol]
   Genes: CS_bin_22_GM000281

9. Transport of N-Formimidoyl-L-Glutamate
   N-Formimidoyl-L-glutamate [cytosol] <-> N-Formimidoyl-L-glutamate [extracellular space]

10. Glycoaldehydye reversible transport
   Glycolaldehyde [extracellular space] <-> Glycolaldehyde [cytosol]

11. Glyoxylate transport
   Glyoxylate [cytosol] <-> Glyoxylate [extracellular space]

12. H2O transport via diffusion
   H2O [extracellular space] <-> H2O [cytosol]
   Genes: none (spontaneous)

13. Potassium reversible transport  via proton symport
   H+ [extracellular space] + Potassium [extracellular space] -> H+ [cytosol] + Potassium [cytosol]
   Genes: CS_bin_22_GM000624 or CS_bin_22_GM000625

14. Maltose transport in via proton symport
   H+ [extracellular space] + Maltose [extracellular space] -> H+ [cytosol] + Maltose [cytosol]
   Genes: CS_bin_22_GM000924

15. Phosphate reversible transport via symport
   H+ [extracellular space] + Phosphate [extracellular space] -> H+ [cytosol] + Phosphate [cytosol]
   Genes: CS_bin_22_GM000935

16. Putrescine/ornithine antiporter
   Ornithine [cytosol] + Putrescine [extracellular space] <-> Ornithine [extracellular space] + Putrescine [cytosol]

17. Spermidine transport in via proton antiport
   H+ [extracellular space] + Spermidine [cytosol] -> H+ [cytosol] + Spermidine [extracellular space]

18. Uridine transport in via proton symport
   H+ [extracellular space] + Uridine [extracellular space] -> H+ [cytosol] + Uridine [cytosol]

19. Major Facilitator(MFS) TCDB:2.A.1.44.1
   L-Homoserine [extracellular space] <-> L-Homoserine [cytosol]

Subsystem: Transport, extracellular